5-aminoimidazole ribonucleotide biosynthesis I in an organism or community that the file does not name
Subsystem of output_orthofinder_from_IAI1 (PaulineGHG/aucomana), a genome-scale metabolic model of an organism or community that the file does not name. It holds 5 reactions and 5 genes.

- glycine + 5-phospho-β-D-ribosylamine + ATP → H+ + ADP + phosphate + N1-(5-phospho-β-D-ribosyl)glycinamide in the cytosol. phosphoribosylglycinamide synthetase phosphoribosylamine-glycine ligase, encoded by CP000802_1_4240.
- an N10-formyltetrahydrofolate + N1-(5-phospho-β-D-ribosyl)glycinamide ⇌ a tetrahydrofolate + N2-formyl-N1-(5-phospho-β-D-ribosyl)glycinamide + H+ in the cytosol. phosphoribosylglycinamide formyltransferase 1, encoded by CP000802_1_2622.
- ATP + L-glutamine + N2-formyl-N1-(5-phospho-β-D-ribosyl)glycinamide + H2O → H+ + L-glutamate + ADP + phosphate + 2-(formamido)-N1-(5-phospho-β-D-ribosyl)acetamidine in the cytosol. phosphoribosylformyl-glycineamide synthetase, encoded by CP000802_1_2701.
- ATP + 2-(formamido)-N1-(5-phospho-β-D-ribosyl)acetamidine → H+ + ADP + phosphate + 5-amino-1-(5-phospho-β-D-ribosyl)imidazole in the cytosol. phosphoribosylaminoimidazole synthetase, encoded by CP000802_1_2621.
- 5-phospho-β-D-ribosylamine + L-glutamate + diphosphate ⇌ 5-phospho-α-D-ribose 1-diphosphate + L-glutamine + H2O in the cytosol. amidophosphoribosyltransferase, encoded by CP000802_1_2452.